A KEGG organism pathway
Organism: Cupriavidus malaysiensis (Prokaryotes > Bacteria > Betaproteobacteria > Cupriavidus)
Derived from the reference map by orthology, which does not show that the pathway is active here.
Only part of this genome's gene assignments is listed here. (part 2 of 3)

[Further reactions]
* (S)-3-Hydroxybutanoyl-CoA <=> Acetoacetyl-CoA. (S)-3-Hydroxybutanoyl-CoA + NAD+ <=> Acetoacetyl-CoA + NADH + H+ (R01975, EC 1.1.1.35). Catalysed by 3-hydroxyacyl-CoA dehydrogenase: BKK80_04015, BKK80_07660, BKK80_11490, BKK80_25520, BKK80_26515, BKK80_30205.
* Acetoacetyl-CoA <=> Acetyl-CoA. 2 Acetyl-CoA <=> CoA + Acetoacetyl-CoA (R00238, EC 2.3.1.16, 2.3.1.9). Catalysed by acetyl-CoA C-acetyltransferase: BKK80_02570, BKK80_10390, BKK80_11480, BKK80_12820, BKK80_12860, BKK80_23415, BKK80_25525, BKK80_26580, BKK80_29085, BKK80_30200, BKK80_34010; acetyl-CoA acyltransferase: BKK80_11480, BKK80_23415, BKK80_25525, BKK80_30200, BKK80_04020, BKK80_07325.
* Acetoacetyl-CoA <=> (R)-3-Hydroxybutanoyl-CoA. (R)-3-Hydroxybutanoyl-CoA + NADP+ <=> Acetoacetyl-CoA + NADPH + H+ (R01977, EC 1.1.1.36). Catalysed by acetoacetyl-CoA reductase: BKK80_10615, BKK80_12855, BKK80_30275.
* (R)-3-Hydroxybutanoyl-CoA <=> Crotonoyl-CoA. (R)-3-Hydroxybutanoyl-CoA <=> Crotonoyl-CoA + H2O (R03027, EC 4.2.1.55). Catalysed by 3-hydroxybutyryl-CoA dehydratase: BKK80_12135.
* Oxaloacetate + Acetyl-CoA <=> Citrate. Citrate + CoA <=> Acetyl-CoA + H2O + Oxaloacetate (R00351, EC 2.3.3.1, 2.3.3.5). Catalysed by citrate synthase: BKK80_15870, BKK80_28425, BKK80_30010; 2-methylcitrate synthase: BKK80_10575, BKK80_15915.
* Isocitrate <=> Oxalosuccinate. Isocitrate + NADP+ <=> Oxalosuccinate + NADPH + H+ (R01899, EC 1.1.1.42). Catalysed by isocitrate dehydrogenase: BKK80_17700, BKK80_24610.
* Oxalosuccinate <=> 2-Oxoglutarate. Oxalosuccinate <=> 2-Oxoglutarate + CO2 (R00268, EC 1.1.1.42). Catalysed by isocitrate dehydrogenase: BKK80_17700, BKK80_24610.
* 2-Oxoglutarate <=> L-Glutamate. L-Glutamate + NADP+ + H2O <=> 2-Oxoglutarate + Ammonia + NADPH + H+ (R00248, EC 1.4.1.13, 1.4.1.3, 1.4.1.4). Catalysed by glutamate dehydrogenase (NAD(P)+): BKK80_04070; glutamate dehydrogenase (NADP+): BKK80_24745; glutamate synthase (NADPH) large chain: BKK80_19460; glutamate synthase (NADPH) small chain: gltD (BKK80_19455).
* 5-Aminopentanoate <=> 5-Oxopentanoate. 5-Aminopentanoate + 2-Oxoglutarate <=> 5-Oxopentanoate + L-Glutamate (R02274, EC 2.6.1.48). Catalysed by 4-aminobutyrate aminotransferase / (S)-3-amino-2-methylpropionate transaminase / 5-aminovalerate transaminase: BKK80_20505.
* 5-Oxopentanoate <=> Glutarate. 5-Oxopentanoate + NAD+ + H2O <=> Glutarate + NADH + H+ (R02401, EC 1.2.1.20). Catalysed by succinate-semialdehyde dehydrogenase / glutarate-semialdehyde dehydrogenase: gabD (BKK80_19940), gabD (BKK80_20950), BKK80_22255, gabD (BKK80_24475), gabD (BKK80_31540), BKK80_32170.
* Glutarate <=> Glutaryl-CoA. Glutarate + Succinyl-CoA <=> Glutaryl-CoA + Succinate (R13035, EC 2.8.3.-). Catalysed by glutaryl-CoA transferase: BKK80_16430, BKK80_26855, BKK80_34020.
* Glutaryl-CoA <=> Crotonoyl-CoA. Glutaryl-CoA + Electron-transferring flavoprotein <=> Crotonoyl-CoA + Reduced electron-transferring flavoprotein + CO2 (R02488, EC 1.3.8.6). Catalysed by glutaryl-CoA dehydrogenase: BKK80_16645.
* L-Lysine <=> D-Lysine (R00460, EC 5.1.1.10). Catalysed by amino-acid racemase: BKK80_11410.
* Delta1-Piperideine-2-carboxylate <=> L-Pipecolate. L-Pipecolate + NADP+ <=> Delta1-Piperideine-2-carboxylate + NADPH + H+ (R02203, EC 1.5.1.1). Catalysed by 1-piperideine-2-carboxylate/1-pyrroline-2-carboxylate reductase [NAD(P)H]: BKK80_00785.
* L-2-Aminoadipate 6-semialdehyde <=> L-2-Aminoadipate (R13037). Catalysed by L-aminoadipate-semialdehyde dehydrogenase: BKK80_19095.
* Acetate <=> Acetyl-CoA. ATP + Acetate + CoA <=> AMP + Diphosphate + Acetyl-CoA (R00235, EC 6.2.1.1). Catalysed by acetyl-CoA synthetase: BKK80_08100, BKK80_15405, BKK80_22745, BKK80_25330.
* 10-Formyltetrahydrofolate <=> 5,10-Methenyltetrahydrofolate. 5,10-Methenyltetrahydrofolate + H2O <=> 10-Formyltetrahydrofolate + H+ (R01655, EC 3.5.4.9). Catalysed by methylenetetrahydrofolate dehydrogenase (NADP+) / methenyltetrahydrofolate cyclohydrolase: BKK80_13150.
* 5,10-Methenyltetrahydrofolate <=> 5,10-Methylenetetrahydrofolate. 5,10-Methylenetetrahydrofolate + NADP+ <=> 5,10-Methenyltetrahydrofolate + NADPH (R01220, EC 1.5.1.5). Catalysed by methylenetetrahydrofolate dehydrogenase (NADP+) / methenyltetrahydrofolate cyclohydrolase: BKK80_13150.
* 5,10-Methylenetetrahydrofolate <=> 5-Methyltetrahydrofolate. 5-Methyltetrahydrofolate + NAD+ <=> 5,10-Methylenetetrahydrofolate + NADH + H+ (R07168, EC 1.5.1.54). Catalysed by methylenetetrahydrofolate reductase (NADH): BKK80_02940.
* Naphthalene <=> cis-1,2-Dihydronaphthalene-1,2-diol. Naphthalene + Oxygen + NADH + H+ <=> cis-1,2-Dihydronaphthalene-1,2-diol + NAD+ (R02968, EC 1.14.12.12). Catalysed by naphthalene 1,2-dioxygenase ferredoxin reductase component: BKK80_25160.
* (2R)-3-Sulfolactate <=> 3-Sulfopyruvate. (2R)-3-Sulfolactate + NAD+ <=> 3-Sulfopyruvate + NADH + H+ (R07136, EC 1.1.1.37). Catalysed by malate dehydrogenase: BKK80_15905.
* L-Aspartate <=> 4-Phospho-L-aspartate. ATP + L-Aspartate <=> ADP + 4-Phospho-L-aspartate (R00480, EC 2.7.2.4). Catalysed by aspartate kinase: BKK80_09275.
* 4-Phospho-L-aspartate <=> L-Aspartate 4-semialdehyde. L-Aspartate 4-semialdehyde + Orthophosphate + NADP+ <=> 4-Phospho-L-aspartate + NADPH + H+ (R02291, EC 1.2.1.11). Catalysed by aspartate-semialdehyde dehydrogenase: BKK80_15820.
* 2-Dehydro-3-deoxy-D-gluconate <=> 2-Dehydro-3-deoxy-6-phospho-D-gluconate. ATP + 2-Dehydro-3-deoxy-D-gluconate <=> ADP + 2-Dehydro-3-deoxy-6-phospho-D-gluconate (R01541, EC 2.7.1.45). Catalysed by 2-dehydro-3-deoxygluconokinase: BKK80_25795.
* 3-Oxopropanoate <=> Acetyl-CoA. 3-Oxopropanoate + CoA + NAD+ <=> Acetyl-CoA + CO2 + NADH + H+ (R00705, EC 1.2.1.18, 1.2.1.27). Catalysed by malonate-semialdehyde dehydrogenase (acetylating) / methylmalonate-semialdehyde dehydrogenase: BKK80_06945, BKK80_24495, BKK80_25325.
* 3-Oxopropanoate <=> Acetyl-CoA. 3-Oxopropanoate + CoA + NADP+ <=> Acetyl-CoA + CO2 + NADPH + H+ (R00706, EC 1.2.1.18). Catalysed by malonate-semialdehyde dehydrogenase (acetylating) / methylmalonate-semialdehyde dehydrogenase: BKK80_06945, BKK80_24495, BKK80_25325.
* (S)-Malate <=> Pyruvate + CO2. (S)-Malate + NADP+ <=> Pyruvate + CO2 + NADPH + H+ (R00216, EC 1.1.1.40). Catalysed by malate dehydrogenase (oxaloacetate-decarboxylating)(NADP+): BKK80_01225, BKK80_06985, BKK80_18170.
* Phthalate <=> cis-4,5-Dihydroxycyclohexa-1(6),2-diene-1,2-dicarboxylate. Phthalate + Oxygen + NADH + H+ <=> cis-4,5-Dihydroxycyclohexa-1(6),2-diene-1,2-dicarboxylate + NAD+ (R03630, EC 1.14.12.7). Catalysed by phthalate 4,5-dioxygenase: BKK80_26540.
* 4,5-Dihydroxyphthalate <=> 3,4-Dihydroxybenzoate. 4,5-Dihydroxyphthalate <=> 3,4-Dihydroxybenzoate + CO2 (R01635, EC 4.1.1.55). Catalysed by 4,5-dihydroxyphthalate decarboxylase: BKK80_21735.
* Nitrite <=> Ammonia. Ammonia + 3 NAD+ + 2 H2O <=> Nitrite + 3 NADH + 3 H+ (R00787, EC 1.7.1.15, 1.7.1.4). Catalysed by nitrite reductase (NADH) large subunit: BKK80_27935; nitrite reductase (NADH) small subunit: BKK80_27940; nitrite reductase [NAD(P)H] large subunit: BKK80_27945.
* Nitrite <=> Ammonia. Ammonia + 3 NADP+ + 2 H2O <=> Nitrite + 3 NADPH + 3 H+ (R00789, EC 1.7.1.4). Catalysed by nitrite reductase [NAD(P)H] large subunit: BKK80_27945.
* Thiosulfate <=> Tetrathionate. 2 Thiosulfate + 2 Ferricytochrome c <=> Tetrathionate + 2 Ferrocytochrome c (R00029, EC 1.8.2.2). Catalysed by thiosulfate dehydrogenase: BKK80_29435.
* Thiosulfate <=> Sulfate. Thiosulfate + 5 H2O + 8 Ferricytochrome c <=> 2 Sulfate + 8 Ferrocytochrome c + 10 H+ (R10151). Catalysed by L-cysteine S-thiosulfotransferase: BKK80_00190; L-cysteine S-thiosulfotransferase: BKK80_00185; S-sulfosulfanyl-L-cysteine sulfohydrolase: BKK80_00175; sulfane dehydrogenase subunit SoxC: BKK80_00220; sulfur-oxidizing protein SoxY: BKK80_00205, BKK80_28110; sulfur-oxidizing protein SoxZ: BKK80_00200; S-disulfanyl-L-cysteine oxidoreductase SoxD: BKK80_00215.
* Hydrogen sulfide <=> Sulfur. Hydrogen sulfide + 2 Ferricytochrome c <=> Sulfur + 2 Ferrocytochrome c + 2 H+ (R09499, EC 1.8.2.3). Catalysed by sulfide dehydrogenase [flavocytochrome c] flavoprotein chain: BKK80_00230; cytochrome subunit of sulfide dehydrogenase: BKK80_00235.
* Acetaldehyde <=> Acetate. Acetaldehyde + NAD+ + H2O <=> Acetate + NADH + H+ (R00710, EC 1.2.1.3). Catalysed by aldehyde dehydrogenase (NAD+): BKK80_06165, BKK80_10510.
* Acetate <=> Acetyl-CoA. ATP + Acetate + CoA <=> ADP + Acetyl-CoA + Orthophosphate (R00229, EC 6.2.1.13). Catalysed by acetate---CoA ligase (ADP-forming): BKK80_05215, BKK80_26560, BKK80_33445.
* Acetaldehyde <=> Acetate. Acetaldehyde + NADP+ + H2O <=> Acetate + NADPH + H+ (R00711, EC 1.2.1.-). Catalysed by aldehyde dehydrogenase: BKK80_28095.
* Glycolate <=> Glyoxylate. Glycolate + NADP+ <=> Glyoxylate + NADPH + H+ (R00465, EC 1.1.1.79). Catalysed by glyoxylate/hydroxypyruvate/2-ketogluconate reductase: BKK80_15690; glyoxylate/hydroxypyruvate reductase: BKK80_01955, BKK80_02630, BKK80_21515.
* Glycolate <=> Glyoxylate. Glycolate + Oxygen <=> Glyoxylate + Hydrogen peroxide (R00475, EC 1.1.3.15). Catalysed by glycolate dehydrogenase FAD-linked subunit: BKK80_17865; glycolate dehydrogenase FAD-binding subunit: BKK80_17875; glycolate dehydrogenase iron-sulfur subunit: BKK80_17880.
* Glycolate <=> Glyoxylate. Glycolate + Acceptor <=> Glyoxylate + Reduced acceptor (R00476, EC 1.1.99.14). Catalysed by glycolate dehydrogenase FAD-linked subunit: BKK80_17865; glycolate dehydrogenase FAD-binding subunit: BKK80_17875; glycolate dehydrogenase iron-sulfur subunit: BKK80_17880.
* Succinate + 2-Hydroxy-2,4-pentadienoate <=> 2-Hydroxy-6-oxonona-2,4-diene-1,9-dioate. 2-Hydroxy-2,4-pentadienoate + Succinate <=> 2-Hydroxy-6-oxonona-2,4-diene-1,9-dioate + H2O (R02603, EC 3.7.1.14). Catalysed by 2-hydroxy-6-oxonona-2,4-dienedioate hydrolase: BKK80_21895, BKK80_30990.
* Succinate <=> Succinyl-CoA. Succinyl-CoA + Acetate <=> Acetyl-CoA + Succinate (R10343, EC 2.8.3.18). Catalysed by succinyl-CoA:acetate CoA-transferase: BKK80_13220.
* Fumarate + Acetoacetate <=> 4-Fumarylacetoacetate. Acetoacetate + Fumarate <=> 4-Fumarylacetoacetate + H2O (R01364, EC 3.7.1.2). Catalysed by fumarylacetoacetase: BKK80_24430, BKK80_27745; fumarylacetoacetate (FAA) hydrolase: BKK80_02430.
* (S)-Malate <=> Glyoxylate. (S)-Malate + CoA <=> Acetyl-CoA + H2O + Glyoxylate (R00472, EC 2.3.3.9). Catalysed by malate synthase: BKK80_14085.
* Pyruvate <=> Phosphoenolpyruvate. ATP + Pyruvate <=> ADP + Phosphoenolpyruvate (R00200, EC 2.7.1.40). Catalysed by pyruvate kinase: BKK80_00400, BKK80_04780, BKK80_21535.
* Phosphoenolpyruvate <=> 3-Phosphonopyruvate (R00661, EC 5.4.2.9). Catalysed by phosphoenolpyruvate phosphomutase: BKK80_27115.
* Phosphonoacetaldehyde <=> Acetaldehyde. Phosphonoacetaldehyde + H2O <=> Acetaldehyde + Orthophosphate (R00747, EC 3.11.1.1). Catalysed by phosphonoacetaldehyde hydrolase: BKK80_09575.
* Pyruvate <=> Acetyl-CoA. Pyruvate + CoA + NAD+ <=> Acetyl-CoA + CO2 + NADH + H+ (R00209, EC 1.2.1.104). Catalysed by pyruvate dehydrogenase E1 component: BKK80_13125; dihydrolipoyl dehydrogenase: BKK80_13110, BKK80_14555, BKK80_29170, BKK80_31530; pyruvate dehydrogenase E2 component (dihydrolipoyllysine-residue acetyltransferase): BKK80_13120, BKK80_20765, BKK80_31525.
* Pyruvate + Succinate semialdehyde <=> 2,4-Dihydroxyhept-2-enedioate. Succinate semialdehyde + Pyruvate <=> 2,4-Dihydroxyhept-2-enedioate (R01647, EC 4.1.2.52). Catalysed by 4-hydroxy-2-oxoheptanedioate aldolase: BKK80_20945, BKK80_28725.
* Succinate semialdehyde <=> Succinate. Succinate semialdehyde + NAD+ + H2O <=> Succinate + NADH + H+ (R00713, EC 1.2.1.16). Catalysed by succinate-semialdehyde dehydrogenase / glutarate-semialdehyde dehydrogenase: gabD, BKK80_22255, BKK80_32170.
* Succinate semialdehyde <=> Succinate. Succinate semialdehyde + NADP+ + H2O <=> Succinate + NADPH + H+ (R00714, EC 1.2.1.16, 1.2.1.79). Catalysed by succinate-semialdehyde dehydrogenase / glutarate-semialdehyde dehydrogenase: gabD, BKK80_22255, BKK80_32170.
* (S)-3-Hydroxybutanoyl-CoA <=> Acetoacetyl-CoA. (S)-3-Hydroxybutanoyl-CoA + NADP+ <=> Acetoacetyl-CoA + NADPH + H+ (R01976, EC 1.1.1.157). Catalysed by 3-hydroxybutyryl-CoA dehydrogenase: BKK80_03205, BKK80_07585, BKK80_25295.
* 4-Methylcatechol <=> 3-Methyl-cis,cis-hexadienedioate. 4-Methylcatechol + Oxygen <=> 3-Methyl-cis,cis-hexadienedioate (R05299, EC 1.13.11.1). Catalysed by catechol 1,2-dioxygenase: BKK80_33090.
* 3-Methyl-cis,cis-hexadienedioate <=> 3-Methylmuconolactone (R09229, EC 5.5.1.1). Catalysed by muconate cycloisomerase: BKK80_27410, BKK80_33095.
* Oxaloacetate <=> Phosphoenolpyruvate. GTP + Oxaloacetate <=> GDP + Phosphoenolpyruvate + CO2 (R00431, EC 4.1.1.32). Catalysed by phosphoenolpyruvate carboxykinase (GTP): BKK80_01025.
* Oxaloacetate <=> Phosphoenolpyruvate. ITP + Oxaloacetate <=> IDP + Phosphoenolpyruvate + CO2 (R00726, EC 4.1.1.32). Catalysed by phosphoenolpyruvate carboxykinase (GTP): BKK80_01025.
* L-Glutamate <=> L-Glutamine. 2 L-Glutamate + NADP+ <=> L-Glutamine + 2-Oxoglutarate + NADPH + H+ (R00114, EC 1.4.1.13). Catalysed by glutamate synthase (NADPH) large chain: BKK80_19460; glutamate synthase (NADPH) small chain: gltD.
* L-Glutamate <=> 2-Oxoglutarate. L-Glutamate + NAD+ + H2O <=> 2-Oxoglutarate + Ammonia + NADH + H+ (R00243, EC 1.4.1.2, 1.4.1.3). Catalysed by glutamate dehydrogenase (NAD(P)+): BKK80_04070; glutamate dehydrogenase: BKK80_13230.
* 2-Oxoglutarate <=> Succinyl-CoA. 2-Oxoglutarate + CoA + NAD+ <=> Succinyl-CoA + CO2 + NADH + H+ (R08549, EC 1.2.1.105). Catalysed by 2-oxoglutarate dehydrogenase E1 component: BKK80_14565; dihydrolipoyl dehydrogenase: BKK80_13110, BKK80_14555, BKK80_29170, BKK80_31530; 2-oxoglutarate dehydrogenase E2 component (dihydrolipoamide succinyltransferase): BKK80_14560.
* 4-Aminobutanoate <=> Succinate semialdehyde. 4-Aminobutanoate + 2-Oxoglutarate <=> Succinate semialdehyde + L-Glutamate (R01648, EC 2.6.1.19). Catalysed by 4-aminobutyrate aminotransferase: BKK80_20505, BKK80_21315.
* 4-Aminobutanoate <=> Succinate semialdehyde. 4-Aminobutanoate + Pyruvate <=> Succinate semialdehyde + L-Alanine (R10178, EC 2.6.1.96). Catalysed by 4-aminobutyrate---pyruvate transaminase: BKK80_01950.
* L-Glutamate <=> L-Glutamyl-tRNA(Glu). tRNA(Glu) + L-Glutamate + ATP <=> L-Glutamyl-tRNA(Glu) + Diphosphate + AMP (R05578, EC 6.1.1.17). Catalysed by glutamyl-tRNA synthetase: BKK80_14990.
* L-Glutamyl-tRNA(Glu) <=> (S)-4-Amino-5-oxopentanoate. L-Glutamyl-tRNA(Glu) + NADPH + H+ <=> (S)-4-Amino-5-oxopentanoate + tRNA(Glu) + NADP+ (R04109, EC 1.2.1.70). Catalysed by glutamyl-tRNA reductase: BKK80_19060.
* (S)-4-Amino-5-oxopentanoate <=> 5-Aminolevulinate. 5-Aminolevulinate <=> (S)-4-Amino-5-oxopentanoate (R02272, EC 5.4.3.8). Catalysed by glutamate-1-semialdehyde 2,1-aminomutase: BKK80_06115.
* 5-Aminolevulinate <=> Porphobilinogen. 2 5-Aminolevulinate <=> Porphobilinogen + 2 H2O (R00036, EC 4.2.1.24). Catalysed by porphobilinogen synthase: BKK80_19565.
* Porphobilinogen <=> Hydroxymethylbilane. 4 Porphobilinogen + H2O <=> Hydroxymethylbilane + 4 Ammonia (R00084, EC 2.5.1.61). Catalysed by hydroxymethylbilane synthase: BKK80_17135.
* Hydroxymethylbilane <=> Uroporphyrinogen III. Hydroxymethylbilane <=> Uroporphyrinogen III + H2O (R03165, EC 4.2.1.75). Catalysed by uroporphyrinogen III methyltransferase / synthase: BKK80_17130.
* Uroporphyrinogen III <=> Precorrin 2. 2 S-Adenosyl-L-methionine + Uroporphyrinogen III <=> 2 S-Adenosyl-L-homocysteine + Precorrin 2 (R03194, EC 2.1.1.107). Catalysed by uroporphyrin-III C-methyltransferase: BKK80_17405; uroporphyrinogen III methyltransferase / synthase: BKK80_17130.
* Isocitrate <=> Glyoxylate. Isocitrate <=> Succinate + Glyoxylate (R00479, EC 4.1.3.1). Catalysed by isocitrate/methylisocitrate lyase: BKK80_14110, BKK80_33565.
* 3-Phospho-D-glycerate <=> 3-Phosphonooxypyruvate. 3-Phospho-D-glycerate + NAD+ <=> 3-Phosphonooxypyruvate + NADH + H+ (R01513, EC 1.1.1.95). Catalysed by D-3-phosphoglycerate dehydrogenase / 2-oxoglutarate reductase: BKK80_01030, BKK80_23745, BKK80_28010, BKK80_31450.
* Glycerone phosphate <=> Methylglyoxal. Glycerone phosphate <=> Methylglyoxal + Orthophosphate (R01016, EC 4.2.3.3). Catalysed by methylglyoxal synthase: BKK80_06705.
* D-Ribose 5-phosphate <=> 5-Phospho-alpha-D-ribose 1-diphosphate. ATP + D-Ribose 5-phosphate <=> AMP + 5-Phospho-alpha-D-ribose 1-diphosphate (R01049, EC 2.7.6.1). Catalysed by ribose-phosphate pyrophosphokinase: BKK80_03580.
* D-Lysine <=> 6-Amino-2-oxohexanoate. D-Lysine + 2-Oxo acid <=> 6-Amino-2-oxohexanoate + D-Amino acid (R02851, EC 2.6.1.21). Catalysed by D-alanine transaminase: BKK80_10470.
* Delta1-Piperideine-2-carboxylate <=> L-Pipecolate. L-Pipecolate + NAD+ <=> Delta1-Piperideine-2-carboxylate + NADH + H+ (R02201, EC 1.5.1.1). Catalysed by 1-piperideine-2-carboxylate/1-pyrroline-2-carboxylate reductase [NAD(P)H]: BKK80_00785.
* L-Serine <=> O-Acetyl-L-serine. L-Serine + Acetyl-CoA <=> O-Acetyl-L-serine + CoA (R00586, EC 2.3.1.30). Catalysed by serine O-acetyltransferase: BKK80_09225.
* Hydrogen sulfide + O-Acetyl-L-serine <=> Acetate + L-Cysteine. O-Acetyl-L-serine + Hydrogen sulfide <=> L-Cysteine + Acetate (R00897, EC 2.5.1.47). Catalysed by cysteine synthase: BKK80_10590, BKK80_29965.
* L-Serine <=> 5,10-Methylenetetrahydromethanopterin. L-Serine + 5,6,7,8-Tetrahydromethanopterin <=> 5,10-Methylenetetrahydromethanopterin + Glycine + H2O (R09099, EC 2.1.2.1). Catalysed by glycine hydroxymethyltransferase: glyA.
* 2-Phospho-D-glycerate <=> 3-Phospho-D-glycerate (R01518, EC 5.4.2.11). Catalysed by 2,3-bisphosphoglycerate-dependent phosphoglycerate mutase: gpmA (BKK80_03410); 2,3-bisphosphoglycerate-dependent phosphoglycerate mutase: BKK80_04190.
* alpha-D-Glucose 6-phosphate <=> beta-D-Fructose 6-phosphate (R02740, EC 5.3.1.9). Catalysed by glucose-6-phosphate isomerase: BKK80_11645, BKK80_31090.
* Toluate <=> cis-1,2-Dihydroxy-4-methylcyclohexa-3,5-diene-1-carboxylate. Toluate + Oxygen + NADPH + H+ <=> cis-1,2-Dihydroxy-4-methylcyclohexa-3,5-diene-1-carboxylate + NADP+ (R05291, EC 1.14.12.-). Catalysed by benzoate/toluate 1,2-dioxygenase subunit alpha: BKK80_33085; benzoate/toluate 1,2-dioxygenase subunit beta: BKK80_33080; benzoate/toluate 1,2-dioxygenase reductase component: BKK80_33075.
* cis-1,2-Dihydroxy-4-methylcyclohexa-3,5-diene-1-carboxylate <=> 4-Methylcatechol. cis-1,2-Dihydroxy-4-methylcyclohexa-3,5-diene-1-carboxylate + NADP+ <=> 4-Methylcatechol + CO2 + NADPH + H+ (R05293, EC 1.3.1.67). Catalysed by dihydroxycyclohexadiene carboxylate dehydrogenase: benD.
* Homogentisate <=> 4-Maleylacetoacetate. Homogentisate + Oxygen <=> 4-Maleylacetoacetate (R02519, EC 1.13.11.5). Catalysed by homogentisate 1,2-dioxygenase: BKK80_27750.
* 4-Maleylacetoacetate <=> 4-Fumarylacetoacetate (R03181, EC 5.2.1.2). Catalysed by maleylacetoacetate isomerase: BKK80_03535, BKK80_09445.
* Benzene-1,2,4-triol <=> 2-Maleylacetate. Benzene-1,2,4-triol + Oxygen <=> 2-Maleylacetate (R03891, EC 1.13.11.37). Catalysed by hydroxyquinol 1,2-dioxygenase: BKK80_28790, BKK80_33020.
* Benzene-1,2,4-triol <=> 3-Hydroxy-cis,cis-muconate. Benzene-1,2,4-triol + Oxygen <=> 3-Hydroxy-cis,cis-muconate (R04061, EC 1.13.11.37). Catalysed by hydroxyquinol 1,2-dioxygenase: BKK80_28790, BKK80_33020.
* 2,5-Dihydroxybenzoate <=> Maleylpyruvate. 2,5-Dihydroxybenzoate + Oxygen <=> Maleylpyruvate (R02656, EC 1.13.11.4). Catalysed by gentisate 1,2-dioxygenase: BKK80_09435, BKK80_21705.
* 3-Fumarylpyruvate <=> Fumarate + Pyruvate. 3-Fumarylpyruvate + H2O <=> Fumarate + Pyruvate (R01085, EC 3.7.1.20). Catalysed by fumarylpyruvate hydrolase: BKK80_03530, BKK80_09440, BKK80_21810.
* 4-Hydroxybenzoate <=> Phenol. 4-Hydroxybenzoate <=> Phenol + CO2 (R01238, EC 4.1.1.61). Catalysed by flavin prenyltransferase: BKK80_19085.
* 3,4-Dihydroxybenzoate <=> 3-Carboxy-cis,cis-muconate. 3,4-Dihydroxybenzoate + Oxygen <=> 3-Carboxy-cis,cis-muconate (R01631, EC 1.13.11.3). Catalysed by protocatechuate 3,4-dioxygenase, alpha subunit: BKK80_21725, BKK80_27970; protocatechuate 3,4-dioxygenase, beta subunit: BKK80_21720, BKK80_27975.
* 3,4-Dihydroxybenzoate <=> 4-Carboxy-2-hydroxymuconate semialdehyde. 3,4-Dihydroxybenzoate + Oxygen <=> 4-Carboxy-2-hydroxymuconate semialdehyde (R01632, EC 1.13.11.8). Catalysed by protocatechuate 4,5-dioxygenase, beta chain: BKK80_32575.
* Formate <=> CO2. Formate + NAD+ <=> H+ + CO2 + NADH (R00519, EC 1.17.1.9). Catalysed by formate dehydrogenase major subunit: BKK80_05105, BKK80_29650, BKK80_29655; formate dehydrogenase iron-sulfur subunit: BKK80_05100, BKK80_29660; formate dehydrogenase subunit delta: BKK80_05110; formate dehydrogenase subunit gamma: BKK80_05095, BKK80_29665.
* 4-Hydroxybenzoate <=> 3,4-Dihydroxybenzoate. 4-Hydroxybenzoate + Oxygen + NADPH + H+ <=> 3,4-Dihydroxybenzoate + NADP+ + H2O (R01298, EC 1.14.13.2). Catalysed by p-hydroxybenzoate 3-monooxygenase: BKK80_20785.
* Benzoyl-CoA <=> 2,3-Epoxy-2,3-dihydrobenzoyl-CoA. Benzoyl-CoA + NADPH + H+ + Oxygen <=> 2,3-Epoxy-2,3-dihydrobenzoyl-CoA + NADP+ + H2O (R09555, EC 1.14.13.208). Catalysed by benzoyl-CoA 2,3-epoxidase subunit A: BKK80_29525; benzoyl-CoA 2,3-epoxidase subunit B: BKK80_29530.
* 4-Hydroxybenzoate <=> 4-Hydroxybenzoyl-CoA. 4-Hydroxybenzoyl-CoA + H2O <=> 4-Hydroxybenzoate + CoA (R01301, EC 3.1.2.23). Catalysed by 4-hydroxybenzoyl-CoA thioesterase: BKK80_15165.
* Benzoate <=> Benzoyl-CoA. ATP + Benzoate + CoA <=> AMP + Diphosphate + Benzoyl-CoA (R01422, EC 6.2.1.25). Catalysed by benzoate-CoA ligase: BKK80_12955, BKK80_29555.
* 3-Hydroxybenzoate <=> 2,5-Dihydroxybenzoate. 3-Hydroxybenzoate + Oxygen + NADH + H+ <=> 2,5-Dihydroxybenzoate + NAD+ + H2O (R02589, EC 1.14.13.24). Catalysed by 3-hydroxybenzoate 6-monooxygenase: BKK80_09450.
* Benzoate <=> (1R,6S)-1,6-Dihydroxycyclohexa-2,4-diene-1-carboxylate. Benzoate + NADPH + H+ + Oxygen <=> (1R,6S)-1,6-Dihydroxycyclohexa-2,4-diene-1-carboxylate + NADP+ (R05622, EC 1.14.12.10). Catalysed by benzoate/toluate 1,2-dioxygenase subunit alpha: BKK80_33085; benzoate/toluate 1,2-dioxygenase subunit beta: BKK80_33080; benzoate/toluate 1,2-dioxygenase reductase component: BKK80_33075.
* 2,3-Dihydroxytoluene <=> 2-Hydroxy-6-keto-2,4-heptadienoate. 2,3-Dihydroxytoluene + Oxygen <=> 2-Hydroxy-6-keto-2,4-heptadienoate (R04089, EC 1.13.11.2). Catalysed by catechol 2,3-dioxygenase: BKK80_29240.
* Methylamine <=> Formaldehyde. Methylamine + H2O + 2 Amicyanin <=> Formaldehyde + Ammonia + 2 Reduced amicyanin + 2 H+ (R00606, EC 1.4.9.1). Catalysed by methylamine dehydrogenase light chain: BKK80_28195; methylamine dehydrogenase heavy chain: BKK80_28180.
* S-(Hydroxymethyl)glutathione <=> S-Formylglutathione. S-(Hydroxymethyl)glutathione + NAD+ <=> S-Formylglutathione + NADH + H+ (R06983, EC 1.1.1.284). Catalysed by S-(hydroxymethyl)glutathione dehydrogenase / alcohol dehydrogenase: BKK80_23490, BKK80_25460, BKK80_32880.
* S-Formylglutathione <=> Formate. S-Formylglutathione + H2O <=> Formate + Glutathione (R00527, EC 3.1.2.12). Catalysed by S-formylglutathione hydrolase: BKK80_25455.
* Toluene <=> o-Cresol. Toluene + Oxygen + NADH + H+ <=> o-Cresol + NAD+ + H2O (R03560, EC 1.14.13.243). Catalysed by phenol/toluene 2-monooxygenase (NADH) P3/A3: BKK80_29260; phenol/toluene 2-monooxygenase (NADH) P1/A1: BKK80_29270; phenol/toluene 2-monooxygenase (NADH) P2/A2: BKK80_29265; phenol/toluene 2-monooxygenase (NADH) P4/A4: BKK80_29255; phenol/toluene 2-monooxygenase (NADH) P5/A5: BKK80_29250; phenol/toluene 2-monooxygenase (NADH) P0/A0: BKK80_29275.
* o-Cresol <=> 2,3-Dihydroxytoluene. o-Cresol + Oxygen + NADH + H+ <=> 2,3-Dihydroxytoluene + NAD+ + H2O (R03608, EC 1.14.13.243). Catalysed by phenol/toluene 2-monooxygenase (NADH) P3/A3: BKK80_29260; phenol/toluene 2-monooxygenase (NADH) P1/A1: BKK80_29270; phenol/toluene 2-monooxygenase (NADH) P2/A2: BKK80_29265; phenol/toluene 2-monooxygenase (NADH) P4/A4: BKK80_29255; phenol/toluene 2-monooxygenase (NADH) P5/A5: BKK80_29250; phenol/toluene 2-monooxygenase (NADH) P0/A0: BKK80_29275.
* 3-Hydroxybenzaldehyde <=> 3-Hydroxybenzoate. 3-Hydroxybenzaldehyde + NAD+ + H2O <=> 3-Hydroxybenzoate + NADH + H+ (R07667, EC 1.2.1.28). Catalysed by benzaldehyde dehydrogenase (NAD): BKK80_12085, BKK80_22825.
* 4-Hydroxybenzaldehyde <=> 4-Hydroxybenzoate. 4-Hydroxybenzaldehyde + NAD+ + H2O <=> 4-Hydroxybenzoate + NADH + H+ (R01293, EC 1.2.1.28). Catalysed by benzaldehyde dehydrogenase (NAD): BKK80_12085, BKK80_22825.
* D-Gluconic acid <=> 6-Phospho-D-gluconate. ATP + D-Gluconic acid <=> ADP + 6-Phospho-D-gluconate (R01737, EC 2.7.1.12). Catalysed by gluconokinase: BKK80_08025.
* D-Gluconic acid <=> 2-Keto-D-gluconic acid. D-Gluconic acid + NADP+ <=> 2-Keto-D-gluconic acid + NADPH + H+ (R01739, EC 1.1.1.215). Catalysed by glyoxylate/hydroxypyruvate/2-ketogluconate reductase: BKK80_15690.
* D-Gluconic acid <=> 2-Keto-D-gluconic acid. D-Gluconic acid + FAD <=> 2-Keto-D-gluconic acid + FADH2 (R01741, EC 1.1.99.3). Catalysed by gluconate 2-dehydrogenase alpha chain: BKK80_20460; gluconate 2-dehydrogenase gamma chain: BKK80_20465.
* L-Aspartate 4-semialdehyde <=> (2S,4S)-4-Hydroxy-2,3,4,5-tetrahydrodipicolinate. L-Aspartate 4-semialdehyde + Pyruvate <=> (2S,4S)-4-Hydroxy-2,3,4,5-tetrahydrodipicolinate + H2O (R10147, EC 4.3.3.7). Catalysed by 4-hydroxy-tetrahydrodipicolinate synthase: BKK80_06110, BKK80_08140, BKK80_18035, BKK80_26845.
* 2-Oxohept-3-enedioate <=> 2,4-Dihydroxyhept-2-enedioate. 2-Oxohept-3-enedioate + H2O <=> 2,4-Dihydroxyhept-2-enedioate (R04132, EC 4.2.1.-). Catalysed by 2-oxo-hept-3-ene-1,7-dioate hydratase: BKK80_28730.
* 3-Hydroxypimeloyl-CoA <=> 3-Oxopimeloyl-CoA. 3-Hydroxypimeloyl-CoA + NAD+ <=> 3-Oxopimeloyl-CoA + NADH + H+ (R05305, EC 1.1.1.35). Catalysed by 3-hydroxyacyl-CoA dehydrogenase: BKK80_04015, BKK80_07660, BKK80_11490, BKK80_25520, BKK80_26515, BKK80_30205.
* 3-Oxopimeloyl-CoA <=> Glutaryl-CoA. 3-Oxopimeloyl-CoA + CoA <=> Glutaryl-CoA + Acetyl-CoA (R05586, EC 2.3.1.16). Catalysed by acetyl-CoA acyltransferase: BKK80_11480, BKK80_23415, BKK80_25525, BKK80_30200, BKK80_04020, BKK80_07325.
* Xanthine <=> Urate. Xanthine + NAD+ + H2O <=> Urate + NADH + H+ (R02103, EC 1.17.1.4). Catalysed by xanthine dehydrogenase small subunit: BKK80_07080; xanthine dehydrogenase large subunit: BKK80_07075.
* 5-Hydroxyisourate <=> 5-Hydroxy-2-oxo-4-ureido-2,5-dihydro-1H-imidazole-5-carboxylate. 5-Hydroxyisourate + H2O <=> 5-Hydroxy-2-oxo-4-ureido-2,5-dihydro-1H-imidazole-5-carboxylate (R06601, EC 3.5.2.17). Catalysed by 5-hydroxyisourate hydrolase: BKK80_07035.
* (S)-Allantoin <=> Allantoate. (S)-Allantoin + H2O <=> Allantoate (R02425, EC 3.5.2.5). Catalysed by allantoinase: BKK80_07020.
* Urea <=> HCO3- + Ammonia. Urea + 2 H2O <=> HCO3- + 2 Ammonia (R13420, EC 3.5.1.5). Catalysed by urease subunit alpha: BKK80_07465; urease subunit beta: BKK80_07460; urease subunit gamma: BKK80_07450.
* Allantoate <=> (S)-Ureidoglycine. Allantoate + H2O <=> (S)-Ureidoglycine + Ammonia + CO2 (R02423, EC 3.5.3.9). Catalysed by allantoate deiminase: BKK80_00315, BKK80_11905.
* (S)-Allantoin <=> (R)(-)-Allantoin (R03925, EC 5.1.99.3). Catalysed by allantoin racemase: BKK80_02095.
* Urate <=> 5-Hydroxyisourate. Urate + NADH + H+ + Oxygen <=> 5-Hydroxyisourate + NAD+ + H2O (R09514, EC 1.14.13.113). Catalysed by FAD-dependent urate hydroxylase: BKK80_11125, BKK80_11365.
* Acrylic acid <=> Acrylamide. Acrylic acid + Ammonia <=> Acrylamide + H2O (R05551, EC 3.5.1.4). Catalysed by amidase: BKK80_03845, BKK80_10520, BKK80_11840, BKK80_19225, BKK80_22890, BKK80_23555, BKK80_24725, BKK80_26870, BKK80_28210, BKK80_33305, BKK80_33500.
* Acrylamide <=> Acrylonitrile. Acrylamide <=> Acrylonitrile + H2O (R05379, EC 4.2.1.84). Catalysed by nitrile hydratase subunit alpha: BKK80_23005; nitrile hydratase subunit beta: BKK80_23000.
* Sulfate <=> Adenylyl sulfate. ADP + Sulfate <=> Orthophosphate + Adenylyl sulfate (R00530, EC 2.7.7.5). Catalysed by sulfate adenylyltransferase (ADP) / ATP adenylyltransferase: BKK80_32905.
* Sulfite <=> Sulfate. Sulfite + H2O + 2 Ferricytochrome c <=> Sulfate + 2 Ferrocytochrome c + 2 H+ (R00528, EC 1.8.2.1). Catalysed by sulfite dehydrogenase (cytochrome) subunit A: BKK80_31025.
* O-Succinyl-L-homoserine + Hydrogen sulfide <=> L-Homocysteine + Succinate (R01288, EC 2.5.1.-). Catalysed by O-succinylhomoserine sulfhydrylase: BKK80_15760.
* Hydrogen sulfide <=> Polysulfide. n Hydrogen sulfide + n Quinone <=> Polysulfide + n Hydroquinone (R10152, EC 1.8.5.4). Catalysed by sulfide:quinone oxidoreductase: BKK80_27280.
* S-Sulfanylglutathione <=> Sulfite. S-Sulfanylglutathione + Oxygen + H2O <=> Glutathione + Sulfite (R08678, EC 1.13.11.18). Catalysed by sulfur dioxygenase: BKK80_30760.
* 3-Oxoadipate <=> 2-Maleylacetate. 3-Oxoadipate + NAD+ <=> 2-Maleylacetate + NADH + H+ (R02988, EC 1.3.1.32). Catalysed by maleylacetate reductase: BKK80_28795.
* 3-Oxoadipate <=> 2-Maleylacetate. 3-Oxoadipate + NADP+ <=> 2-Maleylacetate + NADPH + H+ (R02989, EC 1.3.1.32). Catalysed by maleylacetate reductase: BKK80_28795.
* 3-Oxoadipate <=> 3-Oxoadipyl-CoA. Succinyl-CoA + 3-Oxoadipate <=> Succinate + 3-Oxoadipyl-CoA (R02990, EC 2.8.3.6). Catalysed by 3-oxoadipate CoA-transferase, alpha subunit: BKK80_01540, BKK80_18980, BKK80_21085, BKK80_23100; 3-oxoadipate CoA-transferase, beta subunit: BKK80_01545, BKK80_18985, BKK80_21090, BKK80_23105.
* Methanethiol <=> Dimethyl sulfide. S-Adenosyl-L-methionine + Methanethiol <=> S-Adenosyl-L-homocysteine + Dimethyl sulfide (R11546, EC 2.1.1.334). Catalysed by methanethiol S-methyltransferase: BKK80_22065.
* Anthranilate <=> Anthraniloyl-CoA. ATP + Anthranilate + CoA <=> AMP + Diphosphate + Anthraniloyl-CoA (R00982, EC 6.2.1.32). Catalysed by 2-aminobenzoate-CoA ligase: BKK80_15170.
* Anthraniloyl-CoA <=> 2-Amino-5-oxocyclohex-1-enecarbonyl-CoA. Anthraniloyl-CoA + Oxygen + 2 NADH + 2 H+ <=> 2-Amino-5-oxocyclohex-1-enecarbonyl-CoA + H2O + 2 NAD+ (R03998, EC 1.14.13.40). Catalysed by anthraniloyl-CoA monooxygenase: BKK80_15190.
* Anthraniloyl-CoA <=> 2-Amino-5-oxocyclohex-1-enecarbonyl-CoA. Anthraniloyl-CoA + Oxygen + 2 NADPH + 2 H+ <=> 2-Amino-5-oxocyclohex-1-enecarbonyl-CoA + H2O + 2 NADP+ (R03999, EC 1.14.13.40). Catalysed by anthraniloyl-CoA monooxygenase: BKK80_15190.
* Thiosulfate <=> Sulfite. Thiosulfate + Cyanide ion <=> Sulfite + Thiocyanate (R01931, EC 2.8.1.1). Catalysed by thiosulfate/3-mercaptopyruvate sulfurtransferase: BKK80_16320.
* Parapyruvate <=> Pyruvate. Parapyruvate <=> 2 Pyruvate (R00008, EC 4.1.3.17). Catalysed by 4-hydroxy-4-methyl-2-oxoglutarate aldolase: BKK80_21300, BKK80_26600, BKK80_26605, BKK80_26610, BKK80_31445.
* D-Glucose 1-phosphate <=> UDP-glucose. UTP + D-Glucose 1-phosphate <=> Diphosphate + UDP-glucose (R00289, EC 2.7.7.9). Catalysed by UTP--glucose-1-phosphate uridylyltransferase: BKK80_16410.
* UDP-glucose <=> UDP-glucuronate. UDP-glucose + H2O + 2 NAD+ <=> UDP-glucuronate + 2 NADH + 2 H+ (R00286, EC 1.1.1.22). Catalysed by UDPglucose 6-dehydrogenase: BKK80_06400.
* 4-Carboxy-4-hydroxy-2-oxoadipate <=> Pyruvate + Oxaloacetate. 4-Carboxy-4-hydroxy-2-oxoadipate <=> Oxaloacetate + Pyruvate (R00350, EC 4.1.3.17). Catalysed by 4-hydroxy-4-methyl-2-oxoglutarate aldolase: BKK80_21300, BKK80_26600, BKK80_26605, BKK80_26610, BKK80_31445.
* O-Phospho-L-serine <=> L-Serine. O-Phospho-L-serine + H2O <=> L-Serine + Orthophosphate (R00582, EC 3.1.3.3). Catalysed by phosphoserine phosphatase: BKK80_12790.
* Ethanol <=> Acetaldehyde. Ethanol + NAD+ <=> Acetaldehyde + NADH + H+ (R00754, EC 1.1.1.1). Catalysed by S-(hydroxymethyl)glutathione dehydrogenase / alcohol dehydrogenase: BKK80_23490, BKK80_25460, BKK80_32880; alcohol dehydrogenase, propanol-preferring: BKK80_15350, BKK80_31200.
* D-Fructose 1-phosphate <=> Glycerone phosphate. D-Fructose 1-phosphate <=> Glycerone phosphate + D-Glyceraldehyde (R02568, EC 4.1.2.13). Catalysed by fructose-bisphosphate aldolase, class I: BKK80_30420; fructose-bisphosphate aldolase, class II: BKK80_04785.
* beta-D-Glucose <=> D-Glucono-1,5-lactone. beta-D-Glucose + NAD+ <=> D-Glucono-1,5-lactone + NADH + H+ (R01520, EC 1.1.1.47). Catalysed by glucose 1-dehydrogenase: BKK80_34300.
* D-Glucono-1,5-lactone <=> D-Gluconic acid. D-Glucono-1,5-lactone + H2O <=> D-Gluconic acid (R01519, EC 3.1.1.17). Catalysed by gluconolactonase: BKK80_31470.
* beta-D-Glucose <=> D-Glucono-1,5-lactone. beta-D-Glucose + NADP+ <=> D-Glucono-1,5-lactone + NADPH + H+ (R01521, EC 1.1.1.47). Catalysed by glucose 1-dehydrogenase: BKK80_34300.
* beta-D-Glucose <=> beta-D-Glucose 6-phosphate. ATP + beta-D-Glucose <=> ADP + beta-D-Glucose 6-phosphate (R01600, EC 2.7.1.2). Catalysed by glucokinase: BKK80_19990.
* alpha-D-Glucose <=> alpha-D-Glucose 6-phosphate. ATP + alpha-D-Glucose <=> ADP + alpha-D-Glucose 6-phosphate (R01786, EC 2.7.1.2). Catalysed by glucokinase: BKK80_19990.
* D-Glucose 1-phosphate <=> alpha-D-Glucose 6-phosphate (R00959, EC 5.4.2.2). Catalysed by phosphomannomutase / phosphoglucomutase: BKK80_05555, BKK80_16915.
* Butanal <=> Butanoyl-CoA. Butanal + CoA + NAD+ <=> Butanoyl-CoA + NADH + H+ (R01172, EC 1.2.1.10). Catalysed by acetaldehyde dehydrogenase: BKK80_05265.
* Butanoyl-CoA <=> Crotonoyl-CoA. Butanoyl-CoA + NAD+ <=> Crotonoyl-CoA + NADH + H+ (R01171, EC 1.3.1.44). Catalysed by enoyl-[acyl-carrier protein] reductase / trans-2-enoyl-CoA reductase (NAD+): BKK80_24630.
* Butanoyl-CoA <=> Crotonoyl-CoA. Butanoyl-CoA + FAD <=> FADH2 + Crotonoyl-CoA (R01175, EC 1.3.8.1). Catalysed by butyryl-CoA dehydrogenase: BKK80_02580.
* Benzoyl phosphate <=> Benzoate. Benzoyl phosphate + H2O <=> Benzoate + Orthophosphate (R01421, EC 3.6.1.7). Catalysed by acylphosphatase: BKK80_18845.
* Pyridoxamine <=> Pyridoxal. Pyridoxamine + H2O + Oxygen <=> Pyridoxal + Ammonia + Hydrogen peroxide (R01710, EC 1.4.3.5). Catalysed by pyridoxamine 5'-phosphate oxidase: BKK80_16570.
* Pyridoxine <=> Pyridoxal. Pyridoxine + Oxygen <=> Pyridoxal + Hydrogen peroxide (R01711, EC 1.4.3.5). Catalysed by pyridoxamine 5'-phosphate oxidase: BKK80_16570.
* L-Homoserine <=> O-Phospho-L-homoserine. ATP + L-Homoserine <=> ADP + O-Phospho-L-homoserine (R01771, EC 2.7.1.39). Catalysed by homoserine kinase type II: BKK80_16355.

The pathway described above: Microbial metabolism in diverse environments - Cupriavidus malaysiensis
KEGG pathway cup01120
